EMBL GEMs Parasutterella excrementihominis YIT 11859: genome-scale metabolic model of Parasutterella excrementihominis YIT 11859
Built automatically with CarveMe from the RefSeq genome (Machado et al. 2018, PMID 30192979).

The model has 1328 reactions, 1000 metabolites and 548 genes. Metabolites by compartment: cytosol 703, periplasm 176, extracellular space 121.
The model file names no subsystems; reactions are grouped by the subsystem or pathway that their identifiers have in BiGG, VMH, KEGG or MetaCyc, so a group may be only a fragment of its pathway.

Subsystems (reactions, genes):
- Transport, Inner Membrane: 129, 57
- Glycerophospholipid metabolism: 126, 10
- Exchange and demand reactions: 121, 0
- Cofactor and Prosthetic Group Biosynthesis: 115, 92
- Cell Envelope Biosynthesis: 114, 32
- Nucleotide Salvage Pathway: 72, 34
- Transport, Outer Membrane Porin: 61, 2
- Transport: 49, 46
- Lipopolysaccharide Biosynthesis / Recycling: 46, 25
- Transport, extracellular: 38, 23
- Murein Recycling: 31, 17
- Arginine and proline metabolism: 24, 23
- Membrane Lipid Metabolism: 24, 13
- Purine and Pyrimidine Biosynthesis: 24, 23
- Alternate Carbon Metabolism: 23, 17
- Inorganic Ion Transport and Metabolism: 23, 12
- Valine, leucine, and isoleucine metabolism: 16, 12
- Glycolysis / Gluconeogenesis: 16, 15
- Histidine metabolism: 16, 14
- Oxidative Phosphorylation: 15, 14
- Tyrosine, Tryptophan, and Phenylalanine Metabolism: 14, 16
- Folate Metabolism: 13, 9
- Cysteine Metabolism: 12, 11
- Threonine and Lysine Metabolism: 12, 15
- Transport, Outer Membrane: 12, 2
- Murein Biosynthesis: 11, 5
- PHAs Metabolism: 10, 1
- Alanine and Aspartate Metabolism: 10, 16
- Methionine Metabolism: 9, 6
- Pentose phosphate pathway: 8, 6
- Reactions with no subsystem: 7, 6
- Glycine and Serine Metabolism: 7, 8
- Nitrogen metabolism: 6, 4
- Aromatic Compounds Degradation, B Ketoadipate pathway: 5, 2
- Amino acids and related molecules: 5, 2
- Citric Acid Cycle: 5, 14
- Vitamins and Cofactor Biosynthesis: 5, 4
- Energy Metabolism: 5, 5
- Glutamate metabolism: 5, 5
- Carbohydrates and related molecules: 4, 3
- Anaplerotic Reactions: 4, 5
- Lysine biosynthesis: 3, 2
- TCA cycle: 3, 5
- Purine metabolism: 3, 0
- Pyrimidine metabolism: 3, 2
- Folate biosynthesis: 3, 1
- Fatty Acid Metabolism: 3, 0
- Glycine, serine, alanine, and threonine metabolism: 3, 4
- Sulfur metabolism: 3, 0
- Nucleotides and nucleic acids: 2, 0
- Aromatic Compound degradation: 2, 0
- Nucleotide Metabolism: 2, 2
- Riboflavin metabolism: 2, 1
- Lysine metabolism: 2, 1
- Fructose and mannose metabolism: 2, 2
- Glyoxylate Metabolism: 2, 1
- Glyoxylate and dicarboxylate metabolism: 2, 0
- Methylglyoxal Metabolism: 2, 1
- NAD Metabolism: 2, 1
- Biomass and maintenance functions: 2, 4
- Respiration: 2, 2
- Benzoate degradation: 1, 0
- Aminosugars metabolism: 1, 0
- Purine metabolism (De novo): 1, 2
- Glycerolipid metabolism: 1, 1
- Alternate Carbon and Nitrogen source, Amines and Polyamines Metabolism: 1, 1
- Fatty acid activation: 1, 2
- Wood Ljungadhl Pathway: 1, 1
- Central Metabolism: 1, 1
- Putative Transporters: 1, 1
- Calvin cycle/Pentose phosphate pathway: 1, 0
- Butanoate metabolism: 1, 1
- Tyrosine metabolism: 1, 1
- Pyruvate metabolism: 1, 1
- Polyprenyl Metabolism: 1, 1
- Inositol phosphate metabolism: 1, 0
- Respiratory chain: 1, 1
- Other: 1, 0
- Amino Acid Metabolism: 1, 2
- Vitamin B6 metabolism: 1, 1
- Glycine, serine and threonine metabolism: 1, 1
- Cofactor Metabolism: 1, 0
- Glycogen and sucrose metabolism: 1, 1
- SUCC transport: 1, 1
- FUM transport: 1, 4
- Lipopolysaccharide biosynthesis: 1, 1
- Cofactor and Prosthetic Group Metabolism: 1, 3
- Thiamine metabolism: 1, 0
- Tryptophan metabolism: 1, 3

Biomass reaction Biomass reaction: 0.000215957 10-Formyltetrahydrofolate + 0.497466 L-Alanine + 0.000215957 S-Adenosyl-L-methionine + 0.286451 L-Arginine + 0.233442 L-Asparagine + 0.233442 L-Aspartate + 52.4155 ATP + 0.00504062 Calcium + 0.00504062 Chloride + 0.000557809 Coenzyme A + 9.68419e-05 Co2+ + 0.129292 CTP + 0.000686609 Cu2+ + 0.0886878 L-Cysteine + 0.0253397 DATP + 0.0261638 DCTP + 0.0261638 DGTP + 0.0253397 DTTP + 0.000215957 Flavin adenine dinucleotide oxidized + 0.00650293 Fe2+ + 0.00756142 Fe3+ + 0.254849 L-Glutamine + 0.254849 L-Glutamate + 0.59329 Glycine + 0.208303 GTP + 47.0666 H2O + 0.0917461 L-Histidine + 0.281354 L-Isoleucine + 0.189029 Potassium + 0.436303 L-Leucine + 0.332324 L-Lysine + 0.148832 L-Methionine + 0.00840103 Magnesium + 0.000215957 5,10-Methylenetetrahydrofolate + 0.000669178 Mn2+ + 9.68419e-05 Menaquinol 8 + 0.00177318 Nicotinamide adenine dinucleotide + 0.000432883 Nicotinamide adenine dinucleotide phosphate + 0.179414 L-Phenylalanine + 0.214074 L-Proline + 0.000215957 Pyridoxal 5'-phosphate + 0.000215957 Riboflavin + 0.208977 L-Serine + 0.004201 Sulfate + 0.000215957 5,6,7,8-Tetrahydrofolate + 0.000215957 Thiamine diphosphate + 0.245675 L-Threonine + 0.0550478 L-Tryptophan + 0.133541 L-Tyrosine + 0.0968419 Undecaprenyl-diphospho-N-acetylmuramoyl-(N-acetylglucosamine)-L-ala-D-glu-meso-2,6-diaminopimeloyl-D-ala-D-ala + 0.139553 UTP + 0.409798 L-Valine + 0.000330231 Zinc => 52.2462 ADP + 52.2462 H+ + 52.242 Phosphate + 0.749462 Diphosphate